gamma-resorcylate degradation I in an organism or community that the file does not name
Subsystem of GCA_000297775.1 (dienerlab/2026_strain_course), a genome-scale metabolic model of an organism or community that the file does not name. It holds 3 reactions and 2 genes.

reaction | equation | compartment | EC | gene rule | PMID
rxn02141_c0: 3-oxoadipate:NAD+ oxidoreductase | H+ + NADH + Maleylacetate → NAD + 3-Oxoadipate | cytosol | 1.3.1.32 | JH815515_1_68 or JH815516_1_188 | -
rxn02142_c0: 3-oxoadipate:NADP+ oxidoreductase | H+ + NADPH + Maleylacetate → NADP + 3-Oxoadipate | cytosol | 1.3.1.32 | JH815515_1_68 or JH815516_1_188 | -
rxn16086_c0: maleylacetate reductase | H+ + NADH + 5-Methylmaleylacetate → NAD + 2-Methyl-3-oxoadipate | cytosol | 1.3.1.32 | JH815515_1_68 or JH815516_1_188 | -